Transport, extracellular in Homo sapiens (part 1 of 10)
Subsystem of Recon2.v04 (opencobra/cobratoolbox), a genome-scale metabolic model of Homo sapiens. It holds 1550 reactions and 255 genes.

reaction | equation | compartment | EC | gene rule | PMID
1MNCAMti: N1-Methylnicotinamide transport | H2O [cytosol] + 1-methylnicotinamide [cytosol] + ATP [cytosol] -> 1-methylnicotinamide [extracellular space] + ADP [cytosol] + H+ [cytosol] + phosphate [cytosol] | several | - | - | -
24_25DHVITD2t: 24,25-Dihydroxyvitamin D2 transport from cytoplasm | 24R,25-Dihyoxyvitamin D2 [cytosol] -> 24R,25-Dihyoxyvitamin D2 [extracellular space] | several | - | - | -
24_25DHVITD3t: 24,25-Dihydroxyvitamin D3 transport from cytoplasm | (24R)-24,25-dihydroxycalciol [cytosol] -> (24R)-24,25-dihydroxycalciol [extracellular space] | several | - | - | -
24NPHte: xenobiotic transport | 2-hydroxy-4-nitrophenolate [extracellular space] <-> 2-hydroxy-4-nitrophenolate [cytosol] | several | - | - | -
2MCITt: 2-methylcitrate transport via diffusion | 2-methylcitrate(3-) [cytosol] <-> 2-methylcitrate(3-) [extracellular space] | several | - | - | 426765
34DHOXPEGt: 3,4-Dihydroxyphenylethyleneglycol transport (diffusion) | 3,4-Dihydroxyphenylethyleneglycol [cytosol] <-> 3,4-Dihydroxyphenylethyleneglycol [extracellular space] | several | - | - | 7473774
34DHPHEt: 3,4-Dihydroxy-L-phenylalanine transport | L-dopa [extracellular space] <-> L-dopa [cytosol] | several | - | SLC16A10 | 11827462
3AIBt: 3-amino-isobutyrate transport | (S)-3-aminoisobutyric acid [cytosol] -> (S)-3-aminoisobutyric acid [extracellular space] | several | - | - | -
3MLDAt: 3MLDA extracellular transport via diffusion | 3-Methylimidazoleacetic acid [cytosol] <-> 3-Methylimidazoleacetic acid [extracellular space] | several | - | - | 11411609
4HDEBRISOQUINEte: xenobiotic transport | 4 hydroxy debrisoquine [extracellular space] <-> 4 hydroxy debrisoquine [cytosol] | several | - | - | -
4MPTNLte: 4-methylpentanal transport | 4-methylpentanal [cytosol] <-> 4-methylpentanal [extracellular space] | several | - | - | 8428987
4MTOLBUTAMIDEte: xenobiotic transport | 4 hydroxy tolbutamide [extracellular space] <-> 4 hydroxy tolbutamide [cytosol] | several | - | - | -
4NPHSFte: xenobiotic transport | 4-Nitrophenyl sulfate [extracellular space] <-> 4-Nitrophenyl sulfate [cytosol] | several | - | - | 9344226
4NPHte: xenobiotic transport | 4-nitrophenolate [extracellular space] <-> 4-nitrophenolate [cytosol] | several | - | - | 8385949, 9219629
4PYRDX: 4-Pyridoxal secretion | H2O [cytosol] + ATP [cytosol] + 4-pyridoxate [cytosol] -> ADP [cytosol] + H+ [cytosol] + phosphate [cytosol] + 4-pyridoxate [extracellular space] | several | - | - | 6380540
5ADTSTSTERONEGLCte: glucuronidated compound transport | H2O [cytosol] + ATP [cytosol] + 5alpha-Dihydrotestosterone glucuronide [cytosol] -> ADP [cytosol] + H+ [cytosol] + phosphate [cytosol] + 5alpha-Dihydrotestosterone glucuronide [extracellular space] | several | - | ABCC1 | -
5ADTSTSTERONESte: sulfonated testosterone transport | 5alpha-Dihydrotestosterone sulfate [cytosol] <-> 5alpha-Dihydrotestosterone sulfate [extracellular space] | several | - | - | -
5ADTSTSTERONEte: 5 alpha dihydrotesterone transport | 17beta-hydroxy-5alpha-androstan-3-one [extracellular space] <-> 17beta-hydroxy-5alpha-androstan-3-one [cytosol] | several | - | - | 12770731
5FTHFt2: 5-formyltetrahydrofolate transport via anion exchange | H2O [cytosol] + 5-formyltetrahydrofolate(2-) [extracellular space] <-> 5-formyltetrahydrofolate(2-) [cytosol] + H2O [extracellular space] | several | - | (SLC19A1) or (SLC19A1) | 11375437, 14770311
5HOMEPRAZOLEte: xenobiotic transport | 5 hydroxy omeprazole [extracellular space] <-> 5 hydroxy omeprazole [cytosol] | several | - | - | -
5HTRPVESSEC: 5-hydroxy-L-tryptophan secretion via secretory vesicle (ATP driven) | H2O [cytosol] + ATP [cytosol] + 5-hydroxy-L-tryptophan [cytosol] -> ADP [cytosol] + H+ [cytosol] + phosphate [cytosol] + 5-hydroxy-L-tryptophan [extracellular space] | several | - | (SLC18A1) or (SLC18A2) | 12827358, 15383652
6HTSTSTERONEte: hydroxylated testosterone transport | 6 beta hydroxy testosterone [cytosol] <-> 6 beta hydroxy testosterone [extracellular space] | several | - | - | -
ABTti: L-arabinitol transport via passive diffusion | L-arabinitol [cytosol] -> L-arabinitol [extracellular space] | several | - | - | 15234337
ACALDt: acetaldehyde reversible transport | acetaldehyde [extracellular space] <-> acetaldehyde [cytosol] | several | - | - | -
ACCOAgt: acetyl-coa transport | Acetyl-CoA [cytosol] <-> Acetyl-CoA [Golgi apparatus] | several | - | SLC33A1 | 12739170
ACETONEt2: acetone transport via proton symport | H+ [extracellular space] + Acetone [extracellular space] <-> H+ [cytosol] + Acetone [cytosol] | several | - | (SLC16A1) or (SLC16A3) or (SLC16A7) | 10510291, 11101640, 12739169, 7835905, 8476015, 9425115, 9508842, 9649795, 9786900, 9824713
ACGALFUCGALACGALFUC12GAL14ACGLCGALGLUSIDEte: blood group intracellular transport | Type IIIA glycolipid [extracellular space] <-> Type IIIA glycolipid [cytosol] | several | - | - | -
ACGALFUCGALACGALFUCGALACGLCGAL14ACGLCGALGLUSIDEte: blood group intracellular transport | Type IIIAb [extracellular space] <-> Type IIIAb [cytosol] | several | - | - | -
ACN13ACNGALGBSIDEte: acn13acngalgbside hs transport | sialyl (1,3) sialyl (2,6) galactosylgloboside [cytosol] <-> sialyl (1,3) sialyl (2,6) galactosylgloboside [extracellular space] | several | - | - | 8206147
ACN23ACNGALGBSIDEte: acn23acngalgbside transport | sialyl (2,3) sialyl (2,6) galactosylgloboside [cytosol] <-> sialyl (2,3) sialyl (2,6) galactosylgloboside [extracellular space] | several | - | - | 8206147
ACNACNGAL14ACGLCGALGLUSIDEte: blood group intracellular transport | 3',8'-LD1 [extracellular space] <-> 3',8'-LD1 [cytosol] | several | - | - | -
ACNACNGALGBSIDEte: acnacngalgbside hs transport | disialyl galactosylgloboside [cytosol] <-> disialyl galactosylgloboside [extracellular space] | several | - | - | 8206147
ACNGALACGLCGAL14ACGLCGALGLUSIDEte: blood group intracellular transport | VI3NeuAc-nLc6Cer [extracellular space] <-> VI3NeuAc-nLc6Cer [cytosol] | several | - | - | -
ADEt: adenine reversible transport, cytosol | Adenine [extracellular space] <-> Adenine [cytosol] | several | - | SLC29A2 | 12006583, 12838422
ADNt: adenosine facilated transport in cytosol | Adenosine [extracellular space] <-> Adenosine [cytosol] | several | - | (SLC29A2) or (SLC29A1) | 10722669, 12838422
ADNt4: adenosine transport (Na/Adn cotransport) | Sodium [extracellular space] + Adenosine [extracellular space] -> Sodium [cytosol] + Adenosine [cytosol] | several | - | (SLC28A1) or (SLC28A1) or (SLC28A3) or (SLC28A2) | 12856181
ADPRIBt: ADPribose transport | ADPribose [extracellular space] -> ADPribose [cytosol] | several | - | CD38 | 8394137
ADRNLPVESSEC: Adrenaline secretion via secretory vesicle (ATP driven) | H2O [cytosol] + ATP [cytosol] + Adrenaline [cytosol] -> ADP [cytosol] + H+ [cytosol] + phosphate [cytosol] + Adrenaline [extracellular space] | several | - | (SLC18A1) or (SLC18A2) | 12827358, 15383652
AFLATOXINte: xenobiotic transport | aflatoxin B1 [extracellular space] <-> aflatoxin B1 [cytosol] | several | - | - | -
AHANDROSTANGLCte: glucuronidated compound transport | H2O [cytosol] + ATP [cytosol] + 3alpha-hydroxy-5beta-androstan-17-one 3-glucosiduronic acid [cytosol] -> ADP [cytosol] + H+ [cytosol] + phosphate [cytosol] + 3alpha-hydroxy-5beta-androstan-17-one 3-glucosiduronic acid [extracellular space] | several | - | ABCC1 | -
AK2LGCHOLt: 1-alkyl 2-acylglycerol 3-phosphocholine transport | 1-alkyl 2-lysoglycerol 3-phosphocholine [extracellular space] <-> 1-alkyl 2-lysoglycerol 3-phosphocholine [cytosol] | several | 4.1.1.21 | - | 2004782, 2253271, 8106516
ALDSTRNte: aldosterone transport | aldosterone [cytosol] <-> aldosterone [extracellular space] | several | - | - | -
ANDRSTRNGLCte: glucuronidated compound transport | H2O [cytosol] + ATP [cytosol] + androsterone 3-glucosiduronic acid [cytosol] -> ADP [cytosol] + H+ [cytosol] + phosphate [cytosol] + androsterone 3-glucosiduronic acid [extracellular space] | several | - | ABCC1 | -
ANDRSTRNte: androsterone transport | androsterone [extracellular space] <-> androsterone [cytosol] | several | - | - | 12770731
ANTIPYRENEte: xenobiotic transport | antipyrine [extracellular space] <-> antipyrine [cytosol] | several | - | - | -
APNNOXte: xenobiotic transport | alpha-pinene oxide [extracellular space] <-> alpha-pinene oxide [cytosol] | several | - | - | -
APPNNte: xenobiotic transport | (+)-alpha-pinene [extracellular space] <-> (+)-alpha-pinene [cytosol] | several | - | - | -
APRGSTRNte: hydroxyprogesterone transport | (20S)-20-hydroxypregn-4-en-3-one [extracellular space] <-> (20S)-20-hydroxypregn-4-en-3-one [cytosol] | several | - | - | -
AQCOBALt: Aquacob(III)alamin uptake | Aquacob(III)alamin [extracellular space] -> Aquacob(III)alamin [cytosol] | several | - | - | 14633777
ARAB_Lt: L-arabinoase extracellular transport | L-arabinose [extracellular space] <-> L-arabinose [cytosol] | several | - | - | 12359133, 15234337, 2167807
ASCBt: L-ascorbate transport via facilitated diffusion | L-ascorbate [extracellular space] <-> L-ascorbate [cytosol] | several | - | - | 15705056, 3715892
ASCBt4: L-ascorbate transport via proton symport | Sodium [extracellular space] + L-ascorbate [extracellular space] <-> Sodium [cytosol] + L-ascorbate [cytosol] | several | - | (SLC23A2) or (SLC23A1) or (SLC23A2) or (SLC23A1) | 10471399, 10556483, 10556521, 10631088, 15705056
AVITE2t: alpha-tocotrienol (Vit. E) transport | alpha-tocotrienol [extracellular space] -> alpha-tocotrienol [cytosol] | several | - | - | -
BVITEt: beta-Tocopherol (Vit. E) transport | beta-tocopherol [extracellular space] -> beta-tocopherol [cytosol] | several | - | - | -
BZt: benzoate transport (diffusion) | benzoate [extracellular space] <-> benzoate [cytosol] | several | - | - | -
CAMPt: cAMP transport (ATP-dependent) | H2O [cytosol] + ATP [cytosol] + 3',5'-cyclic AMP(1-) [cytosol] -> ADP [cytosol] + H+ [cytosol] + phosphate [cytosol] + 3',5'-cyclic AMP(1-) [extracellular space] | several | - | ABCC4 or ABCC5 or ABCC5 or ABCC11 | 11447229, 12637526, 12835412, 14507663, 15631998
CAROtr: beta-carotene transport via diffusion | beta-carotene [extracellular space] <-> beta-carotene [cytosol] | several | - | - | 1503811
CARVEOLte: xenobiotic transport | (-)-trans-carveol [extracellular space] <-> (-)-trans-carveol [cytosol] | several | - | - | -
CCA_D3t: Calcitroic acid transport from cytosol | Calcitroic acid (D3) [cytosol] -> Calcitroic acid (D3) [extracellular space] | several | - | - | -
CGLYt3_2_: Cys-Gly transport in via proton symport | 2 H+ [extracellular space] + L-cysteinylglycine [extracellular space] -> 2 H+ [cytosol] + L-cysteinylglycine [cytosol] | several | - | SLC15A2 | 12905028
CGMPt: cGMP transport (ATP-dependent) | H2O [cytosol] + ATP [cytosol] + 3',5'-cyclic GMP(1-) [cytosol] -> ADP [cytosol] + H+ [cytosol] + phosphate [cytosol] + 3',5'-cyclic GMP(1-) [extracellular space] | several | - | ABCC4 or ABCC5 or ABCC5 or ABCC11 | 11447229, 12637526, 12835412, 14507663, 15631998
CHOLt4: choline, sodium cotransport | Sodium [extracellular space] + Choline [extracellular space] <-> Sodium [cytosol] + Choline [cytosol] | several | - | SLC5A7 | 11027560, 11068039, 12675135
CHOLtu: Choline uniport | Choline [extracellular space] <-> Choline [cytosol] | several | - | (SLC22A2) or (SLC22A5) or (SLC22A2) | 12883891
CITt4_2: citrate transport via sodium symport | 2 Sodium [extracellular space] + Citrate [extracellular space] <-> 2 Sodium [cytosol] + Citrate [cytosol] | several | - | SLC13A2 | 8946005, 8967342
r1088: Active transport | H+ [extracellular space] + Citrate [extracellular space] <-> H+ [cytosol] + Citrate [cytosol] | several | - | - | 10049700, 10574970, 11389679, 11557028, 11564694, 12824232, 12930836, 14574404, 16288981, 911815
CITt4_4: citrate transport via sodium symport | 4 Sodium [extracellular space] + Citrate [extracellular space] <-> 4 Sodium [cytosol] + Citrate [cytosol] | several | - | SLC13A5 | 12177002, 12445824
CLPNDt: fatty acid transport via diffusion | clupanodonic acid [extracellular space] <-> clupanodonic acid [cytosol] | several | - | - | 11788354, 12864740
CO2t: CO2 transporter via diffusion | CO2 [extracellular space] <-> CO2 [cytosol] | several | - | - | -
COt: CO transporter via diffusion | carbon monoxide [cytosol] <-> carbon monoxide [extracellular space] | several | - | - | -
COUMARINte: xenobiotic transport | Coumarin; 2H-1-Benzopyran-2-one [extracellular space] <-> Coumarin; 2H-1-Benzopyran-2-one [cytosol] | several | - | - | -
CRMPte: crmp hs transport | ceramide 1-phosphate(2-) [cytosol] <-> ceramide 1-phosphate(2-) [extracellular space] | several | - | - | 15585321
CRTSLt: cortisol transport | cortisol [extracellular space] <-> cortisol [cytosol] | several | - | - | -
CRTSTRNt: corticosterone  transport | corticosterone [extracellular space] <-> corticosterone [cytosol] | several | - | - | -
CSNt: cytosine transport via facilated diffusion | cytosine [extracellular space] <-> cytosine [cytosol] | several | - | SLC29A2 | 12006583, 12838422
CSPG_At: chondroitin sulfate A transport, golgi to extracellular | chondroitin sulfate A (GalNAc4S-GlcA) proteoglycan [Golgi apparatus] -> chondroitin sulfate A (GalNAc4S-GlcA) proteoglycan [extracellular space] | several | - | - | -
CSPG_Bt: chondroitin sulfate B transport, golgi to extracellular | chondroitin sulfate B / dermatan sulfate (IdoA2S-GalNAc4S) proteoglycan [Golgi apparatus] -> chondroitin sulfate B / dermatan sulfate (IdoA2S-GalNAc4S) proteoglycan [extracellular space] | several | - | - | -
CSPG_Ct: chondroitin sulfate C transport, golgi to extracellular | chondroitin sulfate C (GalNAc6S-GlcA) proteoglycan [Golgi apparatus] -> chondroitin sulfate C (GalNAc6S-GlcA) proteoglycan [extracellular space] | several | - | - | -
CSPG_Dt: chondroitin sulfate D transport, golgi to extracellular | chondroitin sulfate D (GlcNAc6S-GlcA2S) proteoglycan [Golgi apparatus] -> chondroitin sulfate D (GlcNAc6S-GlcA2S) proteoglycan [extracellular space] | several | - | - | -
CSPG_Et: chondroitin sulfate E transport, golgi to extracellular | chondroitin sulfate E (GalNAc4,6diS-GlcA) proteoglycan [Golgi apparatus] -> chondroitin sulfate E (GalNAc4,6diS-GlcA) proteoglycan [extracellular space] | several | - | - | -
CYANt: Cyanide transport via diffusion (extracellular to cytosol) | hydrogen cyanide [extracellular space] <-> hydrogen cyanide [cytosol] | several | - | - | -
CYTDt: cytidine facilated transport in cytosol | Cytidine [extracellular space] <-> Cytidine [cytosol] | several | - | (SLC29A2) or (SLC29A1) | 10722669, 12838422
CYTDt4: cytidine transport in via sodium symport | Sodium [extracellular space] + Cytidine [extracellular space] -> Sodium [cytosol] + Cytidine [cytosol] | several | - | (SLC28A1) or (SLC28A1) or (SLC28A3) | 12856181
D_3AIBt: D-3-amino-isobutyrate transport | D-3-Amino-isobutanoate [cytosol] -> D-3-Amino-isobutanoate [extracellular space] | several | - | - | -
DADNt4: deoxyadenosine transport via diffusion | 2-deoxyadenosine [extracellular space] <-> 2-deoxyadenosine [cytosol] | several | - | SLC29A2 | 10899995
DAGt: diacylglycerol transport | diglyceride [extracellular space] <-> diglyceride [cytosol] | several | 2.7.1.107 | - | -
DCSPTN1t: fatty acid transport via diffusion | docosa-4,7,10,13,16-pentaenoic acid [extracellular space] <-> docosa-4,7,10,13,16-pentaenoic acid [cytosol] | several | - | - | 11788354, 12864740
DCYTt: deoxycytidine transport via diffusion | Deoxycytidine [extracellular space] <-> Deoxycytidine [cytosol] | several | - | SLC29A2 | 10899995
DEBRISOQUINEt: debrisoquine uniport | Debrisoquine c [extracellular space] <-> Debrisoquine c [cytosol] | several | - | (SLC22A2) or (SLC22A2) | 12827517, 12883891, 9187257
DGSNt: deoyguanosine transport via diffusion | Deoxyguanosine [extracellular space] <-> Deoxyguanosine [cytosol] | several | - | SLC29A2 | 10899995
DHAAt1r: dehydroascorbate transport (uniport) | dehydroascorbide(1-) [extracellular space] <-> dehydroascorbide(1-) [cytosol] | several | - | (SLC2A3) or (SLC2A1) or (SLC2A4) | 10421229, 12750891, 15705056, 2656669, 3170580, 8504756, 9230074
DHEAStr: dheas intracellular transport | 3beta-hydroxyandrost-5-en-17-one 3-sulfate(1-) [endoplasmic reticulum] <-> 3beta-hydroxyandrost-5-en-17-one 3-sulfate(1-) [cytosol] | several | - | - | -
DHEASt: dehydroepiandrosterone sulfate transport via bicarbonate countertransport | Bicarbonate [cytosol] + 3beta-hydroxyandrost-5-en-17-one 3-sulfate(1-) [extracellular space] <-> Bicarbonate [extracellular space] + 3beta-hydroxyandrost-5-en-17-one 3-sulfate(1-) [cytosol] | several | - | (SLCO2B1) or (SLCO1A2) or (SLCO1B3) or (SLCO1B1) | 12507753, 9007731, 9334206
r2343: Organic anion transporter 5 Utilized transport | 3beta-hydroxyandrost-5-en-17-one 3-sulfate(1-) [extracellular space] <-> 3beta-hydroxyandrost-5-en-17-one 3-sulfate(1-) [cytosol] | several | - | SLC22A10 | 11023036, 12739169, 12856180, 12883891, 1554704, 18021224, 4553030, 793184, 8725559, 8781017
2HCO3_NAt: bicarbonate transport (Na/HCO3 1:2 cotransport) | 2 Bicarbonate [extracellular space] + Sodium [extracellular space] <-> 2 Bicarbonate [cytosol] + Sodium [cytosol] | several | - | (SLC4A5) or (SLC4A4) or (SLC4A5) or (SLC4A5) or (SLC4A5) | 14722772
BILDGLCURt: bilirubin beta-diglucuronide transport via bicarbonate countertransport | Bicarbonate [cytosol] + bis(beta-glucosyluronate)bilirubin [extracellular space] <-> Bicarbonate [extracellular space] + bis(beta-glucosyluronate)bilirubin [cytosol] | several | - | SLCO1B1 | 10358072, 12507753, 9334206
BILDGLCURte: bilirubin beta-diglucuronide transport MDR | H2O [cytosol] + ATP [cytosol] + bis(beta-glucosyluronate)bilirubin [cytosol] -> ADP [cytosol] + H+ [cytosol] + phosphate [cytosol] + bis(beta-glucosyluronate)bilirubin [extracellular space] | several | - | (ABCC1) or (ABCC2) or (ABCC3) | -
r2199: Resistance-Nodulation-Cell Division (RND) TCDB:2.A.60.1.5 | Bicarbonate [cytosol] + bis(beta-glucosyluronate)bilirubin [extracellular space] + Reduced glutathione [cytosol] <-> Bicarbonate [extracellular space] + bis(beta-glucosyluronate)bilirubin [cytosol] + Reduced glutathione [extracellular space] | several | - | SLCO1B1 | 11076394, 11076396, 14579113
r2344: Organic anion transporter 5 Utilized transport | bis(beta-glucosyluronate)bilirubin [extracellular space] <-> bis(beta-glucosyluronate)bilirubin [cytosol] | several | - | SLC22A10 | 11023036, 12739169, 12856180, 12883891, 1554704, 18021224, 4553030, 793184, 8725559, 8781017
r2139: Resistance-Nodulation-Cell Division (RND) TCDB:2.A.60.1.14 | Bicarbonate [cytosol] + Cholate [extracellular space] + Reduced glutathione [cytosol] <-> Bicarbonate [extracellular space] + Cholate [cytosol] + Reduced glutathione [extracellular space] | several | - | SLCO1A2 | 11076394, 11076396, 14579113
CHOLATEt: cholate transport via bicarbonate countertransport | Bicarbonate [cytosol] + Cholate [extracellular space] <-> Bicarbonate [extracellular space] + Cholate [cytosol] | several | - | (SLCO1A2) or (SLCO1B1) | 12507753, 9007731, 9334206
CHOLATEt3: ABC bile acid transporter | H2O [cytosol] + ATP [cytosol] + Cholate [cytosol] -> ADP [cytosol] + H+ [cytosol] + phosphate [cytosol] + Cholate [extracellular space] | several | - | (ABCC3) or (ABCB11) or (ABCC3) or (ABCC3) | 9738950, 9806540, 9813153
CHOLATEt2: cholate transport via sodium cotransport | 2 Sodium [extracellular space] + Cholate [extracellular space] -> 2 Sodium [cytosol] + Cholate [cytosol] | several | - | (SLC10A1) or (SLC10A2) | 12851823, 7592981, 8132774, 9109432
r2151: Resistance-Nodulation-Cell Division (RND) TCDB:2.A.60.1.14 | Bicarbonate [cytosol] + Cholate [extracellular space] + glutathionyl-leuc4 [cytosol] -> Bicarbonate [extracellular space] + Cholate [cytosol] + glutathionyl-leuc4 [extracellular space] | several | - | SLCO1A2 | 11076394, 11076396, 14579113 Closed in the default model.
r2482: Resistance-Nodulation-Cell Division (RND) TCDB:2.A.60.1.14 | Bicarbonate [extracellular space] + histamium [cytosol] + glutathionyl-leuc4 [extracellular space] -> Bicarbonate [cytosol] + histamium [extracellular space] + glutathionyl-leuc4 [cytosol] | several | - | SLCO1A2 | 14579113 Closed in the default model.
r1531: ATP-binding Cassette (ABC) TCDB:3.A.1.208.15 | H2O [cytosol] + ATP [cytosol] + glutathionyl-leuc4 [cytosol] -> ADP [cytosol] + 2 H+ [cytosol] + phosphate [cytosol] + glutathionyl-leuc4 [extracellular space] | several | - | ABCC5 | 16858612 Closed in the default model.
r2485: Resistance-Nodulation-Cell Division (RND) TCDB:2.A.60.1.14 | Bicarbonate [extracellular space] + Norepinephrine [cytosol] + glutathionyl-leuc4 [extracellular space] -> Bicarbonate [cytosol] + Norepinephrine [extracellular space] + glutathionyl-leuc4 [cytosol] | several | - | SLCO1A2 | 14579113 Closed in the default model.
r2154: Resistance-Nodulation-Cell Division (RND) TCDB:2.A.60.1.14 | Bicarbonate [cytosol] + glycocholate [extracellular space] + glutathionyl-leuc4 [cytosol] -> Bicarbonate [extracellular space] + glycocholate [cytosol] + glutathionyl-leuc4 [extracellular space] | several | - | SLCO1A2 | 11076394, 11076396, 14579113 Closed in the default model.
r2488: Resistance-Nodulation-Cell Division (RND) TCDB:2.A.60.1.14 | Bicarbonate [extracellular space] + serotonin(1+) [cytosol] + glutathionyl-leuc4 [extracellular space] -> Bicarbonate [cytosol] + serotonin(1+) [extracellular space] + glutathionyl-leuc4 [cytosol] | several | - | SLCO1A2 | 14579113 Closed in the default model.
r2157: Resistance-Nodulation-Cell Division (RND) TCDB:2.A.60.1.14 | Bicarbonate [cytosol] + chenodeoxycholate [extracellular space] + glutathionyl-leuc4 [cytosol] -> Bicarbonate [extracellular space] + chenodeoxycholate [cytosol] + glutathionyl-leuc4 [extracellular space] | several | - | SLCO1A2 | 11076394, 11076396, 14579113 Closed in the default model.
r0993: ATP-binding Cassette (ABC) TCDB:3.A.1.208.2 | H2O [cytosol] + ATP [cytosol] + chenodeoxycholate [cytosol] -> ADP [cytosol] + H+ [cytosol] + phosphate [cytosol] + chenodeoxycholate [extracellular space] | several | - | ABCC2 | 14716480, 15209530, 15297262
r1495: Glycoside-Pentoside-Hexuronide (GPH):Cation Symporter TCDB:2.A.28.1.1 | 2 Sodium [extracellular space] + chenodeoxycholate [extracellular space] -> 2 Sodium [cytosol] + chenodeoxycholate [cytosol] | several | - | SLC10A1 | 11076396, 11819755, 17404808, 6384004
r2158: Resistance-Nodulation-Cell Division (RND) TCDB:2.A.60.1.14 | Bicarbonate [cytosol] + chenodeoxycholate [extracellular space] + S-glutathionyl-2-4-dinitrobenzene [cytosol] -> Bicarbonate [extracellular space] + chenodeoxycholate [cytosol] + S-glutathionyl-2-4-dinitrobenzene [extracellular space] | several | - | SLCO1A2 | 11076394, 11076396, 14579113 Closed in the default model.
r2483: Resistance-Nodulation-Cell Division (RND) TCDB:2.A.60.1.14 | Bicarbonate [extracellular space] + histamium [cytosol] + S-glutathionyl-2-4-dinitrobenzene [extracellular space] -> Bicarbonate [cytosol] + histamium [extracellular space] + S-glutathionyl-2-4-dinitrobenzene [cytosol] | several | - | SLCO1A2 | 14579113 Closed in the default model.
r1532: ATP-binding Cassette (ABC) TCDB:3.A.1.208.15 | H2O [cytosol] + ATP [cytosol] + S-glutathionyl-2-4-dinitrobenzene [cytosol] -> ADP [cytosol] + 2 H+ [cytosol] + phosphate [cytosol] + S-glutathionyl-2-4-dinitrobenzene [extracellular space] | several | - | ABCC5 | 16858612 Closed in the default model.
r2486: Resistance-Nodulation-Cell Division (RND) TCDB:2.A.60.1.14 | Bicarbonate [extracellular space] + Norepinephrine [cytosol] + S-glutathionyl-2-4-dinitrobenzene [extracellular space] -> Bicarbonate [cytosol] + Norepinephrine [extracellular space] + S-glutathionyl-2-4-dinitrobenzene [cytosol] | several | - | SLCO1A2 | 14579113 Closed in the default model.
r2152: Resistance-Nodulation-Cell Division (RND) TCDB:2.A.60.1.14 | Bicarbonate [cytosol] + Cholate [extracellular space] + S-glutathionyl-2-4-dinitrobenzene [cytosol] -> Bicarbonate [extracellular space] + Cholate [cytosol] + S-glutathionyl-2-4-dinitrobenzene [extracellular space] | several | - | SLCO1A2 | 11076394, 11076396, 14579113 Closed in the default model.
r2489: Resistance-Nodulation-Cell Division (RND) TCDB:2.A.60.1.14 | Bicarbonate [extracellular space] + serotonin(1+) [cytosol] + S-glutathionyl-2-4-dinitrobenzene [extracellular space] -> Bicarbonate [cytosol] + serotonin(1+) [extracellular space] + S-glutathionyl-2-4-dinitrobenzene [cytosol] | several | - | SLCO1A2 | 14579113 Closed in the default model.
r2155: Resistance-Nodulation-Cell Division (RND) TCDB:2.A.60.1.14 | Bicarbonate [cytosol] + glycocholate [extracellular space] + S-glutathionyl-2-4-dinitrobenzene [cytosol] -> Bicarbonate [extracellular space] + glycocholate [cytosol] + S-glutathionyl-2-4-dinitrobenzene [extracellular space] | several | - | SLCO1A2 | 11076394, 11076396, 14579113 Closed in the default model.
r2492: Resistance-Nodulation-Cell Division (RND) TCDB:2.A.60.1.14 | Bicarbonate [extracellular space] + acetylcholine [cytosol] + S-glutathionyl-2-4-dinitrobenzene [extracellular space] -> Bicarbonate [cytosol] + acetylcholine [extracellular space] + S-glutathionyl-2-4-dinitrobenzene [cytosol] | several | - | SLCO1A2 | 14579113 Closed in the default model.
r2161: Resistance-Nodulation-Cell Division (RND) TCDB:2.A.60.1.14 | Bicarbonate [cytosol] + taurocholate [extracellular space] + S-glutathionyl-2-4-dinitrobenzene [cytosol] -> Bicarbonate [extracellular space] + taurocholate [cytosol] + S-glutathionyl-2-4-dinitrobenzene [extracellular space] | several | - | SLCO1A2 | 11076394, 11076396, 14579113 Closed in the default model.
r2495: Resistance-Nodulation-Cell Division (RND) TCDB:2.A.60.1.14 | Bicarbonate [extracellular space] + dopaminium(1+) [cytosol] + S-glutathionyl-2-4-dinitrobenzene [extracellular space] -> Bicarbonate [cytosol] + dopaminium(1+) [extracellular space] + S-glutathionyl-2-4-dinitrobenzene [cytosol] | several | - | SLCO1A2 | 14579113 Closed in the default model.
r2164: Resistance-Nodulation-Cell Division (RND) TCDB:2.A.60.1.14 | Bicarbonate [cytosol] + taurochenodeoxycholate [extracellular space] + S-glutathionyl-2-4-dinitrobenzene [cytosol] -> Bicarbonate [extracellular space] + taurochenodeoxycholate [cytosol] + S-glutathionyl-2-4-dinitrobenzene [extracellular space] | several | - | SLCO1A2 | 11076394, 11076396, 14579113 Closed in the default model.
BILGLCURt: bilirubin monoglucuronide transport via bicarbonate countertransport | Bicarbonate [cytosol] + mono(glucosyluronic acid)bilirubin(2-) [extracellular space] <-> Bicarbonate [extracellular space] + mono(glucosyluronic acid)bilirubin(2-) [cytosol] | several | - | (SLCO1B1) or (SLCO1B3) | 10358072, 12507753, 9334206
BILGLCURte: bilirubin monoglucuronide transport MDR | H2O [cytosol] + ATP [cytosol] + mono(glucosyluronic acid)bilirubin(2-) [cytosol] -> ADP [cytosol] + H+ [cytosol] + phosphate [cytosol] + mono(glucosyluronic acid)bilirubin(2-) [extracellular space] | several | - | ABCC1 | -
r2202: Resistance-Nodulation-Cell Division (RND) TCDB:2.A.60.1.5 | Bicarbonate [cytosol] + mono(glucosyluronic acid)bilirubin(2-) [extracellular space] + Reduced glutathione [cytosol] <-> Bicarbonate [extracellular space] + mono(glucosyluronic acid)bilirubin(2-) [cytosol] + Reduced glutathione [extracellular space] | several | - | SLCO1B1 | 11076394, 11076396, 14579113
r2353: Organic anion transporter 5 Utilized transport | mono(glucosyluronic acid)bilirubin(2-) [extracellular space] <-> mono(glucosyluronic acid)bilirubin(2-) [cytosol] | several | - | SLC22A10 | 11023036, 12739169, 12856180, 12883891, 1554704, 18021224, 4553030, 793184, 8725559, 8781017
r2140: Resistance-Nodulation-Cell Division (RND) TCDB:2.A.60.1.14 | Bicarbonate [cytosol] + Reduced glutathione [cytosol] + glycocholate [extracellular space] <-> Bicarbonate [extracellular space] + Reduced glutathione [extracellular space] + glycocholate [cytosol] | several | - | SLCO1A2 | 11076394, 11076396, 14579113
GCHOLAt: glycocholate transport via bicarbonate countertransport | Bicarbonate [cytosol] + glycocholate [extracellular space] <-> Bicarbonate [extracellular space] + glycocholate [cytosol] | several | - | (SLCO1A2) or (SLCO1B3) or (SLCO1B1) | 12507753, 9007731, 9334206
GCHOLAt3: ABC bile acid transporter | H2O [cytosol] + ATP [cytosol] + glycocholate [cytosol] -> ADP [cytosol] + H+ [cytosol] + phosphate [cytosol] + glycocholate [extracellular space] | several | - | ABCC3 or ABCB11 or ABCC3 or ABCC3 or ABCC11 | 9738950, 9806540, 9813153
GCHOLAt2: glycocholate transport via sodium cotransport | 2 Sodium [extracellular space] + glycocholate [extracellular space] -> 2 Sodium [cytosol] + glycocholate [cytosol] | several | - | (SLC10A1) or (SLC10A2) | 12851823, 7592981, 8132774, 9109432
GCHOLAte: bile acid intracellular transport | glycocholate [extracellular space] <-> glycocholate [cytosol] | several | - | - | -
r0992: Na(+)/bile acid cotransporter Active transport | glycocholate [extracellular space] + Lepidimoide [extracellular space] -> glycocholate [cytosol] + Lepidimoide [cytosol] | several | - | SLC10A1 | 15975683 Closed in the default model.
r1163: Glycoside-Pentoside-Hexuronide (GPH):Cation Symporter TCDB:2.A.28.1.1 | Sodium [extracellular space] + glycocholate [extracellular space] -> Sodium [cytosol] + glycocholate [cytosol] | several | - | SLC10A1 | 15297262
r2156: Resistance-Nodulation-Cell Division (RND) TCDB:2.A.60.1.14 | Bicarbonate [cytosol] + glycocholate [extracellular space] + S-glutathionyl-ethacrynic-acid [cytosol] -> Bicarbonate [extracellular space] + glycocholate [cytosol] + S-glutathionyl-ethacrynic-acid [extracellular space] | several | - | SLCO1A2 | 11076394, 11076396, 14579113 Closed in the default model.
r2484: Resistance-Nodulation-Cell Division (RND) TCDB:2.A.60.1.14 | Bicarbonate [extracellular space] + histamium [cytosol] + S-glutathionyl-ethacrynic-acid [extracellular space] -> Bicarbonate [cytosol] + histamium [extracellular space] + S-glutathionyl-ethacrynic-acid [cytosol] | several | - | SLCO1A2 | 14579113 Closed in the default model.
r1533: ATP-binding Cassette (ABC) TCDB:3.A.1.208.15 | H2O [cytosol] + ATP [cytosol] + S-glutathionyl-ethacrynic-acid [cytosol] -> ADP [cytosol] + 2 H+ [cytosol] + phosphate [cytosol] + S-glutathionyl-ethacrynic-acid [extracellular space] | several | - | ABCC5 | 16858612 Closed in the default model.
r2487: Resistance-Nodulation-Cell Division (RND) TCDB:2.A.60.1.14 | Bicarbonate [extracellular space] + Norepinephrine [cytosol] + S-glutathionyl-ethacrynic-acid [extracellular space] -> Bicarbonate [cytosol] + Norepinephrine [extracellular space] + S-glutathionyl-ethacrynic-acid [cytosol] | several | - | SLCO1A2 | 14579113 Closed in the default model.
r2153: Resistance-Nodulation-Cell Division (RND) TCDB:2.A.60.1.14 | Bicarbonate [cytosol] + Cholate [extracellular space] + S-glutathionyl-ethacrynic-acid [cytosol] -> Bicarbonate [extracellular space] + Cholate [cytosol] + S-glutathionyl-ethacrynic-acid [extracellular space] | several | - | SLCO1A2 | 11076394, 11076396, 14579113 Closed in the default model.
r2490: Resistance-Nodulation-Cell Division (RND) TCDB:2.A.60.1.14 | Bicarbonate [extracellular space] + serotonin(1+) [cytosol] + S-glutathionyl-ethacrynic-acid [extracellular space] -> Bicarbonate [cytosol] + serotonin(1+) [extracellular space] + S-glutathionyl-ethacrynic-acid [cytosol] | several | - | SLCO1A2 | 14579113 Closed in the default model.
r2159: Resistance-Nodulation-Cell Division (RND) TCDB:2.A.60.1.14 | Bicarbonate [cytosol] + chenodeoxycholate [extracellular space] + S-glutathionyl-ethacrynic-acid [cytosol] -> Bicarbonate [extracellular space] + chenodeoxycholate [cytosol] + S-glutathionyl-ethacrynic-acid [extracellular space] | several | - | SLCO1A2 | 11076394, 11076396, 14579113 Closed in the default model.
r2493: Resistance-Nodulation-Cell Division (RND) TCDB:2.A.60.1.14 | Bicarbonate [extracellular space] + acetylcholine [cytosol] + S-glutathionyl-ethacrynic-acid [extracellular space] -> Bicarbonate [cytosol] + acetylcholine [extracellular space] + S-glutathionyl-ethacrynic-acid [cytosol] | several | - | SLCO1A2 | 14579113 Closed in the default model.
r2162: Resistance-Nodulation-Cell Division (RND) TCDB:2.A.60.1.14 | Bicarbonate [cytosol] + taurocholate [extracellular space] + S-glutathionyl-ethacrynic-acid [cytosol] -> Bicarbonate [extracellular space] + taurocholate [cytosol] + S-glutathionyl-ethacrynic-acid [extracellular space] | several | - | SLCO1A2 | 11076394, 11076396, 14579113 Closed in the default model.
r2496: Resistance-Nodulation-Cell Division (RND) TCDB:2.A.60.1.14 | Bicarbonate [extracellular space] + dopaminium(1+) [cytosol] + S-glutathionyl-ethacrynic-acid [extracellular space] -> Bicarbonate [cytosol] + dopaminium(1+) [extracellular space] + S-glutathionyl-ethacrynic-acid [cytosol] | several | - | SLCO1A2 | 14579113 Closed in the default model.
r2165: Resistance-Nodulation-Cell Division (RND) TCDB:2.A.60.1.14 | Bicarbonate [cytosol] + taurochenodeoxycholate [extracellular space] + S-glutathionyl-ethacrynic-acid [cytosol] -> Bicarbonate [extracellular space] + taurochenodeoxycholate [cytosol] + S-glutathionyl-ethacrynic-acid [extracellular space] | several | - | SLCO1A2 | 11076394, 11076396, 14579113 Closed in the default model.
BILIRUBt2: bilirubin transport via bicarbonate countertransport | Bicarbonate [cytosol] + bilirubin(2-) [extracellular space] <-> Bicarbonate [extracellular space] + bilirubin(2-) [cytosol] | several | - | SLCO1B1 | 10358072, 12507753, 9334206
r2193: Resistance-Nodulation-Cell Division (RND) TCDB:2.A.60.1.14 | Bicarbonate [cytosol] + bilirubin(2-) [extracellular space] + Reduced glutathione [cytosol] <-> Bicarbonate [extracellular space] + bilirubin(2-) [cytosol] + Reduced glutathione [extracellular space] | several | - | SLCO1A2 | 11076394, 11076396, 14579113
r2141: Resistance-Nodulation-Cell Division (RND) TCDB:2.A.60.1.14 | Bicarbonate [cytosol] + Reduced glutathione [cytosol] + taurocholate [extracellular space] <-> Bicarbonate [extracellular space] + Reduced glutathione [extracellular space] + taurocholate [cytosol] | several | - | SLCO1A2 | 11076394, 11076396, 14579113
r2142: Resistance-Nodulation-Cell Division (RND) TCDB:2.A.60.1.14 | Bicarbonate [cytosol] + Reduced glutathione [cytosol] + taurochenodeoxycholate [extracellular space] <-> Bicarbonate [extracellular space] + Reduced glutathione [extracellular space] + taurochenodeoxycholate [cytosol] | several | - | SLCO1A2 | 11076394, 11076396, 14579113
r2143: Resistance-Nodulation-Cell Division (RND) TCDB:2.A.60.1.14 | Bicarbonate [cytosol] + Reduced glutathione [cytosol] + lithocholate [extracellular space] <-> Bicarbonate [extracellular space] + Reduced glutathione [extracellular space] + lithocholate [cytosol] | several | - | SLCO1A2 | 11076394, 11076396, 14579113
r2144: Resistance-Nodulation-Cell Division (RND) TCDB:2.A.60.1.14 | Bicarbonate [cytosol] + Reduced glutathione [cytosol] + taurolithocholate [extracellular space] <-> Bicarbonate [extracellular space] + Reduced glutathione [extracellular space] + taurolithocholate [cytosol] | several | - | SLCO1A2 | 11076394, 11076396, 14579113
r2145: Resistance-Nodulation-Cell Division (RND) TCDB:2.A.60.1.14 | Bicarbonate [cytosol] + Reduced glutathione [cytosol] + glycolithocholate [extracellular space] <-> Bicarbonate [extracellular space] + Reduced glutathione [extracellular space] + glycolithocholate [cytosol] | several | - | SLCO1A2 | 11076394, 11076396, 14579113
r2149: Resistance-Nodulation-Cell Division (RND) TCDB:2.A.60.1.14 | Bicarbonate [cytosol] + Reduced glutathione [cytosol] + sulfoglycolithocholate(2-) [extracellular space] <-> Bicarbonate [extracellular space] + Reduced glutathione [extracellular space] + sulfoglycolithocholate(2-) [cytosol] | several | - | SLCO1A2 | 11076394, 11076396, 14579113
r2150: Resistance-Nodulation-Cell Division (RND) TCDB:2.A.60.1.14 | Bicarbonate [cytosol] + Reduced glutathione [cytosol] + 2-[(4R)-4-[(1S,2S,5R,7R,10R,11S,14R,15R)-2,15-dimethyl-5-(sulfonatooxy)tetracyclo[8.7.0.0^{2,7}.0^{11,15}]heptadecan-14-yl]pentanamido]ethane-1-sulfonate [extracellular space] <-> Bicarbonate [extracellular space] + Reduced glutathione [extracellular space] + 2-[(4R)-4-[(1S,2S,5R,7R,10R,11S,14R,15R)-2,15-dimethyl-5-(sulfonatooxy)tetracyclo[8.7.0.0^{2,7}.0^{11,15}]heptadecan-14-yl]pentanamido]ethane-1-sulfonate [cytosol] | several | - | SLCO1A2 | 11076394, 11076396, 14579113
r2194: Resistance-Nodulation-Cell Division (RND) TCDB:2.A.60.1.14 | Bicarbonate [cytosol] + Reduced glutathione [cytosol] + L-thyroxine [extracellular space] <-> Bicarbonate [extracellular space] + Reduced glutathione [extracellular space] + L-thyroxine [cytosol] | several | - | SLCO1A2 | 11076394, 11076396, 14579113
r2195: Resistance-Nodulation-Cell Division (RND) TCDB:2.A.60.1.14 | Bicarbonate [cytosol] + Reduced glutathione [cytosol] + 3,3',5-triiodo-L-thyronine [extracellular space] <-> Bicarbonate [extracellular space] + Reduced glutathione [extracellular space] + 3,3',5-triiodo-L-thyronine [cytosol] | several | - | SLCO1A2 | 11076394, 11076396, 14579113
r2196: Resistance-Nodulation-Cell Division (RND) TCDB:2.A.60.1.14 | Bicarbonate [cytosol] + Reduced glutathione [cytosol] + reverse-triiodthyronine [extracellular space] <-> Bicarbonate [extracellular space] + Reduced glutathione [extracellular space] + reverse-triiodthyronine [cytosol] | several | - | SLCO1A2 | 11076394, 11076396, 14579113
r2352: Organic anion transporter 5 Utilized transport | reverse-triiodthyronine [extracellular space] <-> reverse-triiodthyronine [cytosol] | several | - | SLC22A10 | 11023036, 12739169, 12856180, 12883891, 1554704, 18021224, 4553030, 793184, 8725559, 8781017
r2197: Resistance-Nodulation-Cell Division (RND) TCDB:2.A.60.1.14 | Bicarbonate [cytosol] + Reduced glutathione [cytosol] + prostaglandin E2(1-) [extracellular space] <-> Bicarbonate [extracellular space] + prostaglandin E2(1-) [cytosol] + Reduced glutathione [extracellular space] | several | - | SLCO1A2 | 11076394, 11076396, 14579113